Fatty acid oxidation in Enterococcus faecalis Fly 2
Subsystem of AGORA2 Enterococcus faecalis Fly 2, a genome-scale metabolic model of Enterococcus faecalis Fly 2, version 2.01. It holds 3 reactions and 5 genes.

reaction | equation | compartment | EC | gene rule | PMID
Acetyl Coenzyme A Carboxylase | Acetyl-CoA + ATP + Bicarbonate → ADP + H+ + Malonyl-CoA + phosphate | cytosol | 6.4.1.2 | WOC_RS03225 | -
Malonyl Coenzyme A-Acp Transacylase | acyl carrier protein + Malonyl-CoA ⇌ CoA + Malonyl-[acyl-carrier protein] | cytosol | 2.3.1.85 | WOC_RS14345 | -
Acetyl Coenzyme A Acp Transacylase | acyl carrier protein + Acetyl-CoA ⇌ Acetyl-ACP + CoA | cytosol | 2.3.1.38 | WOC_RS14360 and (WOC_RS04745 or WOC_RS14335) | -